Cardiolipin Biosynthesis CL(i-12:0/i-22:0/a-21:0/a-13:0) (SMP0054367, PW055275)

Organism: Homo sapiens
Category: Disease

Summary
Cardiolipin (CL) is an important component of the inner mitochondrial membrane where it constitutes about 20% of the total lipid composition. It is essential for the optimal function of numerous enzymes that are involved in mitochondrial energy metabolism. (Wikipedia) Cardiolipin biosynthesis occurs mainly in the mitochondria, but there also exists an alternative synthesis route for CDP-diacylglycerol that takes place in the endoplasmic reticulum. This second route may supplement this pathway. All membrane-localized enzymes are coloured dark green in the image. First, dihydroxyacetone phosphate (or glycerone phosphate) from glycolysis is used by the cytosolic enzyme glycerol-3-phosphate dehydrogenase [NAD(+)] to synthesize sn-glycerol 3-phosphate. Second, the mitochondrial outer membrane enzyme glycerol-3-phosphate acyltransferase esterifies an acyl-group to the sn-1 position of sn-glycerol 3-phosphate to form 1-acyl-sn-glycerol 3-phosphate (lysophosphatidic acid or LPA). Third, the enzyme 1-acyl-sn-glycerol-3-phosphate acyltransferase converts LPA into phosphatidic acid (PA or 1,2-diacyl-sn-glycerol 3-phosphate) by esterifying an acyl-group to the sn-2 position of the glycerol backbone. PA is then transferred to the inner mitochondrial membrane to continue cardiolipin synthesis. Fourth, magnesium-dependent phosphatidate cytidylyltransferase catalyzes the conversion of PA into CDP-diacylglycerol. Fifth, CDP-diacylglycerol--glycerol-3-phosphate 3-phosphatidyltransferase synthesizes phosphatidylglycerophosphate (PGP). Sixth, phosphatidylglycerophosphatase and protein-tyrosine phosphatase dephosphorylates PGP to form phosphatidylglycerol (PG). Last, cardiolipin synthase catalyzes the synthesis of cardiolipin by transferring a phosphatidyl group from a second CDP-diacylglycerol to PG. It requires a divalent metal cation cofactor. Newly synthesized cardiolipins undergo remodeling, a process carried out by the enzyme tafazzin. A mutated tafazzin gene disrupts this post-synthetic remodeling and causes Barth syndrome (BTHS), an X-linked human disease (PMID: 16973164). BTHS patients seem to lack acyl specificity and consequently, many potential cardiolipin species can exist (PMID: 16226238).

Proteins
Phosphatidate cytidylyltransferase 2 (CDS2, O95674); Cardiolipin synthase (CRLS1, Q9UJA2); CDP-diacylglycerol--glycerol-3-phosphate 3-phosphatidyltransferase, mitochondrial (PGS1, Q32NB8); Glycerol-3-phosphate acyltransferase 1, mitochondrial (GPAM, Q9HCL2); Glycerol-3-phosphate dehydrogenase [NAD(+)], cytoplasmic (GPD1, P21695); Phosphatidylglycerophosphatase and protein-tyrosine phosphatase 1 (PTPMT1, Q8WUK0); 1-acyl-sn-glycerol-3-phosphate acyltransferase epsilon (AGPAT5, Q9NUQ2)

Metabolites
CDP-DG(a-21:0/a-13:0); CDP-DG(i-12:0/i-22:0); CL(i-12:0/i-22:0/a-21:0/a-13:0); Coenzyme A; Cytidine monophosphate; Cytidine triphosphate; Dihydroxyacetone phosphate; Glycerol 3-phosphate; Hydrogen Ion; Isodocosanoyl-CoA; Isododecanoyl-CoA; LPA(i-12:0/0:0); NAD; NADH; PA(i-12:0/i-22:0); PG(i-12:0/i-22:0); PGP(i-12:0/i-22:0); Phosphate; Pyrophosphate; Water

Steps
1. NADH + Dihydroxyacetone phosphate + Hydrogen Ion => NAD + Glycerol 3-phosphate; enzyme: Glycerol-3-phosphate dehydrogenase [NAD(+)], cytoplasmic (GPD1)
2. Isododecanoyl-CoA + Glycerol 3-phosphate => Coenzyme A + LPA(i-12:0/0:0); enzyme: Glycerol-3-phosphate acyltransferase 1, mitochondrial (GPAM)
3. LPA(i-12:0/0:0) + Isodocosanoyl-CoA => Coenzyme A + PA(i-12:0/i-22:0); enzyme: 1-acyl-sn-glycerol-3-phosphate acyltransferase epsilon (AGPAT5)
4. PA(i-12:0/i-22:0) + Cytidine triphosphate => CDP-DG(i-12:0/i-22:0) + Pyrophosphate; enzyme: Phosphatidate cytidylyltransferase 2 (CDS2); EC 2.7.7.41
5. CDP-DG(i-12:0/i-22:0) + Glycerol 3-phosphate => Cytidine monophosphate + PGP(i-12:0/i-22:0); enzyme: CDP-diacylglycerol--glycerol-3-phosphate 3-phosphatidyltransferase, mitochondrial (PGS1); EC 2.7.8.5
6. Water + PGP(i-12:0/i-22:0) => PG(i-12:0/i-22:0) + Phosphate; enzyme: Phosphatidylglycerophosphatase and protein-tyrosine phosphatase 1 (PTPMT1)
7. PG(i-12:0/i-22:0) + CDP-DG(a-21:0/a-13:0) => Cytidine monophosphate + CL(i-12:0/i-22:0/a-21:0/a-13:0); enzyme: Cardiolipin synthase (CRLS1)

Linked pathways
Glycolysis via Dihydroxyacetone phosphate

References
PMID 16678169, PMID 21173190, PMID 22409430, PMID 18238778, PMID 16460752, PMID 24549054, PMID 7772607, PMID 14702039, PMID 17974005